A KEGG organism pathway
Organism: Sporomusa paucivorans (Prokaryotes > Bacteria > other Bacillota > Sporomusa)
Genes are placed on KEGG's reference pathway by orthology. The organism may not use every step.
Only part of this genome's gene assignments is listed here.

## Reactions
* UDP-glucose => UDP-glucuronate. UDP-glucose + H2O + 2 NAD+ <=> UDP-glucuronate + 2 NADH + 2 H+ (R00286, EC 1.1.1.22). Catalysed by UDPglucose 6-dehydrogenase: ywqF (SPX_32170).

The pathway described above: Biosynthesis of nucleotide sugars - Sporomusa paucivorans
KEGG pathway spax01250
Class: Pathway map

## Modules complete in this genome
* UDP-GlcA/GalA biosynthesis, UDP-Glc => UDP-GlcA => UDP-GalA (M00999)
